One subsystem of AGORA2 Salmonella enterica subsp enterica serovar Typhimurium str 14028S, a genome-scale metabolic model of Salmonella enterica subsp enterica serovar Typhimurium str 14028S, version 2.01: 22 reactions and 24 genes.

reaction | equation | compartment | EC | gene rule | PMID
2-oxodipate:lipoamide 2-oxidoreductase(decarboxylating and acceptor-succinylating) | 2-oxoadipate(2-) + CoA + NAD+ => CO2 + glutaryl-CoA(5-) + NADH | cytosol | - | WP_000972957.1 | -
Lysine biosynthesis AAA pathway 2/AcetylCoA to Lysine | N2-Acetyl-L-aminoadipyl-delta-phosphate + NADPH => N2-Acetyl-L-aminoadipate semialdehyde + NADP+ + phosphate | cytosol | - | WP_001289141.1 or WP_000799940.1 or STM14_RS18755 | -
N2-(D-1-carboxylethyl)-L-lysine:NADP+ oxidoreductase (L-lysine-forming) | H2O + Lysopine + NADP+ <=> H+ + L-lysine + NADPH + Pyruvate | cytosol | - | STM14_RS02545 or WP_000412197.1 | -
Lysine 2,3-aminomutase (EC 5.4.3.2) | L-lysine <=> (3S)-3,6-Diaminohexanoate | cytosol | 5.4.3.2 | STM14_RS22745 | -
lysine decarboxylase | H+ + L-lysine => 1,5-Diaminopentane + CO2 | cytosol | 4.1.1.18 | (WP_000978690.1 or WP_001278579.1) or STM14_RS14020 or STM14_RS01755 | -
Cadaverine aminotranferase | 1,5-Diaminopentane + 2-Oxoglutarate => L-glutamate + H2O + H+ + Piperideine | cytosol | - | - | -
5-aminopentanoate:2-oxoglutarate aminotransferase | 5-Aminopentanoate + 2-Oxoglutarate <=> L-glutamate + 5-Oxopentanoate | cytosol | 2.6.1.48 | - | -
succinyldiaminopimelate transaminase | 2-Oxoglutarate + N-Succinyl-LL-2,6-diaminoheptanedioate <=> L-glutamate + N-Succinyl-2-L-amino-6-oxoheptanedioate | cytosol | 2.6.1.17 | 588858.6.3822_8.peg | -
glutarate-semialdehyde:NAD+ oxidoreductase | H2O + NAD+ + 5-Oxopentanoate <=> Glutarate + 2 H+ + NADH | cytosol | 1.2.1.20 | - | -
glutaryl-CoA synthetase | ATP + CoA + Glutarate => ADP + glutaryl-CoA(5-) + phosphate | cytosol | 6.2.1.6 | - | -
Piperideine dehydrogenase | 2 H2O + NAD+ + Piperideine => 5-Aminopentanoate + H+ + NADH | cytosol | 1.5.1 | - | -
Lysine racemase | L-lysine <=> D-lysine | cytosol | - | STM14_RS20970 or STM14_RS13155 | -
D-2,6-Diaminohexanoic acid 5,6-aminomutase | D-lysine <=> 2,5-Diaminohexanoate | cytosol | - | WP_000045268.1 | -
4-hydroxy-tetrahydrodipicolinate synthase | L-Aspartate 4-semialdehyde + Pyruvate <=> 4-hydroxy-tetrahydrodipicolinate + H2O + H+ | cytosol | - | 588858.6.2833.peg | -
4-hydroxy-tetrahydrodipicolinate reductase | 4-hydroxy-tetrahydrodipicolinate + H+ + NADH <=> H2O + NAD+ + 2,3,4,5-Tetrahydrodipicolinate | cytosol | - | 588858.6.201.peg | -
tetrahydrodipicolinate succinylase | H2O + Succinyl-CoA + 2,3,4,5-Tetrahydrodipicolinate => CoA + N-Succinyl-2-L-amino-6-oxoheptanedioate | cytosol | 2.3.1.117 | 588858.6.363.peg | -
N-acetyl-L,L-diaminopimelate deacetylase | H2O + N6-Acetyl-LL-2,6-diaminoheptanedioate <=> LL-2,6-Diaminoheptanedioate + Acetate | cytosol | 3.5.1.47 | 588858.6.4321_17.peg | -
diaminopimelate epimerase | LL-2,6-Diaminoheptanedioate <=> meso-2,6-Diaminoheptanedioate | cytosol | 5.1.1.7 | WP_001160671.1 or STM14_RS20795 | -
diaminopimelate decarboxylase | meso-2,6-Diaminoheptanedioate + H+ => CO2 + L-lysine | cytosol | 4.1.1.20 | 588858.6.2532_21.peg | -
HMR 6975 | S-Adenosyl-L-methionine + Peptidyl-L-lysine => Protein N6-Methyl-L-Lysine + S-Adenosyl-L-homocysteine | cytosol | 2.1.1.43 | STM14_RS12590 | -
S-Adenosyl-L-Methionine:Cytochrome-C-L-Lysine N6-Methyltransferase | Protein N6-Methyl-L-Lysine + S-Adenosyl-L-methionine => Protein N6,N6-dimethyl-L-lysine + S-Adenosyl-L-homocysteine | cytosol | 2.1.1.43 | STM14_RS12590 | -
succinyl-diaminopimelate desuccinylase | H2O + N-Succinyl-LL-2,6-diaminoheptanedioate => LL-2,6-Diaminoheptanedioate + Succinate | cytosol | 3.5.1.18 | 588858.6.2827.peg | -

Subsystem: Lysine metabolism